Methane metabolism in Thermacetogenium phaeum DSM 12270
Subsystem of KBase model GCF_000305935.1, a genome-scale metabolic model of Thermacetogenium phaeum DSM 12270. It holds 4 reactions and 5 genes.
The model file names no subsystems; reactions are grouped by the subsystem or pathway that their identifiers have in BiGG, VMH, KEGG or MetaCyc, so a group may be only a fragment of its pathway.

1. Coenzyme B:coenzyme M:methanophenazine oxidoreductase (rxn03126_c0), EC 1.8.98.1
   H+ + CoM-S-S-CoB + Dihydromethanophenazine -> CoM + HTP + Methanophenazine  (cytosol)
   Genes: TPH_RS07720 or TPH_RS07540

2. ATP:D-fructose-6-phosphate 1-phosphotransferase (rxn00545_c0), EC 2.7.1.11
   ATP + D-fructose-6-phosphate <-> ADP + H+ + D-fructose-1,6-bisphosphate  (cytosol)
   Genes: TPH_RS04695

3. D-Fructose-1,6-bisphosphate 1-phosphohydrolase (rxn00549_c0), EC 3.1.3.11
   H2O + D-fructose-1,6-bisphosphate -> Phosphate + D-fructose-6-phosphate  (cytosol)
   Genes: TPH_RS02695

4. D-fructose-1,6-bisphosphate D-glyceraldehyde-3-phosphate-lyase (glycerone-phosphate-forming) (rxn00786_c0), EC 4.1.2.13
   D-fructose-1,6-bisphosphate <-> Glycerone-phosphate + Glyceraldehyde3-phosphate  (cytosol)
   Genes: TPH_RS13805